Path2Models BMID000000142535: Lipopolysaccharide biosynthesis
Organism: Chlamydia trachomatis E/SW3
12 reactions and 16 genes.
The model assigns no subsystems; reactions are grouped by the KEGG pathway of their KEGG reaction, so a group may be only a fragment of its pathway. Arrows are two-way because the pipeline did not curate directions.

1. R05146, EC 2.3.1.-
   (KDO)2-(lauroyl)-lipid IVA + holo-[acyl-carrier protein] <=> a dodecanoyl-[acp] + (KDO)2-lipid IVA  (intracellular)
   Genes: ESW3_0101 or MetaCyc_GJU4_11_MONOMER

2. CMP-3-deoxy-D-manno-oct-2-ulosonate:(KDO)-lipid IVA 3-deoxy-D-manno-oct-2-ulosonate transferase, EC 2.4.99.13
   H(+) + CMP + (KDO)2-lipid IVA <=> (KDO)-lipid IVA + CMP-3-deoxy-D-manno-octulosonate  (intracellular)
   Genes: ESW3_2091 or MetaCyc_GJU4_219_MONOMER

3. CTP:3-deoxy-D-manno-octulosonate cytidylyltransferase, EC 2.7.7.38
   H(+) + diphosphate(3-) + CMP-3-deoxy-D-manno-octulosonate <=> CTP(3-) + 3-deoxy-D-manno-octulosonate  (intracellular)
   Genes: ESW3_1831 or MetaCyc_GJU4_191_MONOMER

4. 3-Deoxy-D-manno-octulosonate-8-phosphate 8-phosphohydrolase, EC 3.1.3.45
   phosphate + 3-deoxy-D-manno-octulosonate <=> 8-phosphonato-3-deoxy-D-manno-oct-2-ulosonate(3-) + H2O  (intracellular)

5. phosphoenolpyruvate:D-arabinose-5-phosphate C-(1-carboxyvinyl)transferase (phosphate-hydrolysing, 2-carboxy-2-oxoethyl-forming), EC 2.5.1.55, 4.1.2.16
   D-arabinose 5-phosphate + H2O + phosphoenolpyruvate <=> 8-phosphonato-3-deoxy-D-manno-oct-2-ulosonate(3-) + phosphate  (intracellular)
   Genes: ESW3_6671 or MetaCyc_GJU4_691_MONOMER

6. CMP-3-deoxy-D-manno-oct-2-ulosonate:lipid IVA 3-deoxy-D-manno-oct-2-ulosonate transferase, EC 2.4.99.12
   H(+) + (KDO)-lipid IVA + CMP <=> lipid IVA(4-) + CMP-3-deoxy-D-manno-octulosonate  (intracellular)
   Genes: ESW3_2091 or MetaCyc_GJU4_219_MONOMER

7. ATP:2,3,2',3'-tetrakis(3-hydroxytetradecanoyl)-D-glucosaminyl-beta-D-1,6-glucosaminyl-alpha-phosphate 4-O'-phosphotransferase, EC 2.7.1.130
   H(+) + lipid IVA(4-) + ADP <=> lipid A disaccharide + ATP  (intracellular)
   Genes: ESW3_4081 or MetaCyc_GJU4_424_MONOMER

8. UDP-2,3-bis(3-hydroxytetradecanoyl)glucosamine:2,3-bis-(3-hydroxytetradecanoyl)-alpha-D-glucosaminyl-1-phosphate 2,3-bis(3-hydroxytetradecanoyl)-glucosaminyltransferase, EC 2.4.1.182
   H(+) + lipid A disaccharide + UDP <=> UDP-2,3-bis(3-hydroxytetradecanoyl)-D-glucosamine(2-) + lipid X(2-)  (intracellular)
   Genes: ESW3_4171 or MetaCyc_GJU4_433_MONOMER

9. UDP-2,3-bis[(3R)-3-hydroxymyristoyl]-alpha-D-glucosamine 2,3-bis[(3R)-3-hydroxymyristoyl]-beta-D-glucosaminyl 1-phosphate phosphohydrolase, EC 3.6.1.54
   2 H(+) + lipid X(2-) + UMP(2-) <=> UDP-2,3-bis(3-hydroxytetradecanoyl)-D-glucosamine(2-) + H2O  (intracellular)

10. (3R)-3-hydroxymyristoyl-[acyl-carrier protein]:UDP-3-O-[(3R)-3-hydroxymyristoyl]-alpha-D-glucosamine N-acetyltransferase, EC 2.3.1.191
   UDP-2,3-bis(3-hydroxytetradecanoyl)-D-glucosamine(2-) + holo-[acyl-carrier protein] <=> (3R)-3-Hydroxytetradecanoyl-[acyl-carrier protein] + UDP-3-O-[(3R)-3-hydroxytetradecanoyl]-D-glucosamine(1-)  (intracellular)
   Genes: ESW3_2451

11. (R)-3-Hydroxytetradecanoly-[acyl-carrier-protein]:UDP-N-acetyl-glucosamine 3-O-(3-hydroxytetradecanoyl)transferase, EC 2.3.1.129
   UDP-3-O-[(3R)-3-hydroxytetradecanoyl]-N-acetyl-alpha-D-glucosamine + holo-[acyl-carrier protein] <=> (3R)-3-Hydroxytetradecanoyl-[acyl-carrier protein] + UDP-N-acetyl-alpha-D-glucosamine(2-)  (intracellular)
   Genes: ESW3_5411

12. UDP-3-O-[(3R)-3-hydroxymyristoyl]-N-acetylglucosamine amidohydrolase, EC 3.5.1.108
   H2O + UDP-3-O-[(3R)-3-hydroxytetradecanoyl]-N-acetyl-alpha-D-glucosamine <=> UDP-3-O-[(3R)-3-hydroxytetradecanoyl]-D-glucosamine(1-) + acetate  (intracellular)
   Genes: ESW3_5431 or MetaCyc_GJU4_564_MONOMER